A KEGG organism pathway
Organism: Psychroflexus torquis (Prokaryotes > Bacteria > Bacteroidota > Psychroflexus)
Projected from a reference pathway through KEGG orthologs, so not all of it need apply to this organism.

[Reaction sequence 1]
1. D-Ribulose 5-phosphate => D-Arabinose 5-phosphate. D-Arabinose 5-phosphate <=> D-Ribulose 5-phosphate (R01530, EC 5.3.1.13). Catalysed by arabinose-5-phosphate isomerase: P700755_002600.
2. D-Arabinose 5-phosphate => 3-Deoxy-D-manno-octulosonate 8-phosphate. 3-Deoxy-D-manno-octulosonate 8-phosphate + Orthophosphate <=> Phosphoenolpyruvate + D-Arabinose 5-phosphate + H2O (R03254, EC 2.5.1.55). Catalysed by 2-dehydro-3-deoxyphosphooctonate aldolase (KDO 8-P synthase): P700755_000448.
3. 3-Deoxy-D-manno-octulosonate 8-phosphate => 3-Deoxy-D-manno-octulosonate. 3-Deoxy-D-manno-octulosonate 8-phosphate + H2O <=> 3-Deoxy-D-manno-octulosonate + Orthophosphate (R03350, EC 3.1.3.45). Catalysed by 3-deoxy-D-manno-octulosonate 8-phosphate phosphatase (KDO 8-P phosphatase): P700755_000438.
4. 3-Deoxy-D-manno-octulosonate => CMP-3-deoxy-D-manno-octulosonate. CTP + 3-Deoxy-D-manno-octulosonate <=> Diphosphate + CMP-3-deoxy-D-manno-octulosonate (R03351, EC 2.7.7.38). Catalysed by 3-deoxy-manno-octulosonate cytidylyltransferase (CMP-KDO synthetase): P700755_002914.

[Reaction sequence 2]
1. D-Glucose 1-phosphate => dTDP-glucose. dTTP + D-Glucose 1-phosphate <=> Diphosphate + dTDP-glucose (R02328, EC 2.7.7.24). Catalysed by glucose-1-phosphate thymidylyltransferase: P700755_001640, P700755_001719, P700755_002027.
2. dTDP-glucose => dTDP-4-oxo-6-deoxy-D-glucose. dTDP-glucose <=> dTDP-4-oxo-6-deoxy-D-glucose + H2O (R06513, EC 4.2.1.46). Catalysed by dTDP-glucose 4,6-dehydratase: P700755_001642, P700755_002028, P700755_002092.
3. dTDP-4-oxo-6-deoxy-D-glucose <=> dTDP-4-dehydro-beta-L-rhamnose (R06514, EC 5.1.3.13). Catalysed by dTDP-4-dehydrorhamnose 3,5-epimerase: P700755_002026.
4. dTDP-4-dehydro-beta-L-rhamnose => dTDP-L-rhamnose. dTDP-L-rhamnose + NADP+ <=> dTDP-4-dehydro-beta-L-rhamnose + NADPH + H+ (R02777, EC 1.1.1.133). Catalysed by dTDP-4-dehydrorhamnose reductase: P700755_002025.

[Reaction sequence 3]
1. UDP-N-acetyl-alpha-D-glucosamine => UDP-N-acetyl-2-amino-2-deoxy-D-glucuronate. UDP-N-acetyl-alpha-D-glucosamine + 2 NAD+ + H2O <=> UDP-N-acetyl-2-amino-2-deoxy-D-glucuronate + 2 NADH + 2 H+ (R00421, EC 1.1.1.136). Catalysed by UDP-N-acetyl-D-glucosamine/UDP-N-acetyl-D-galactosamine dehydrogenase: P700755_003407.
2. UDP-N-acetyl-2-amino-2-deoxy-D-glucuronate <=> UDP-N-acetyl-D-galactosaminuronic acid (R08706, EC 5.1.3.45). Catalysed by UDP-N-acetylglucosamine/UDP-N-acetyl-alpha-D-glucosaminouronate 4-epimerase: P700755_003406.
3. From the substrate of step 1: UDP-N-acetyl-alpha-D-glucosamine <=> UDP-N-acetyl-D-galactosamine (R00418, EC 5.1.3.7). Catalysed by UDP-N-acetylglucosamine/UDP-N-acetyl-alpha-D-glucosaminouronate 4-epimerase: P700755_003406.
4. UDP-N-acetyl-D-galactosamine => UDP-N-acetyl-D-galactosaminuronic acid. UDP-N-acetyl-D-galactosamine + 2 NAD+ + H2O <=> UDP-N-acetyl-D-galactosaminuronic acid + 2 NADH + 2 H+ (R06894, EC 1.1.1.-). Catalysed by UDP-N-acetyl-D-glucosamine/UDP-N-acetyl-D-galactosamine dehydrogenase: P700755_003407.

[Reaction sequence 4]
1. D-Fructose 6-phosphate <=> D-Mannose 6-phosphate. D-Mannose 6-phosphate <=> D-Fructose 6-phosphate (R00772, EC 5.3.1.8). Catalysed by mannose-6-phosphate isomerase: P700755_000657, P700755_001606.
2. D-Mannose 6-phosphate <=> D-Mannose 1-phosphate (R01818, EC 5.4.2.8). Catalysed by phosphomannomutase: P700755_000180.
3. D-Mannose 1-phosphate => GDP-mannose. GTP + D-Mannose 1-phosphate <=> Diphosphate + GDP-mannose (R00885, EC 2.7.7.13). Catalysed by mannose-1-phosphate guanylyltransferase: P700755_001607, P700755_002518.

[Reaction sequence 5]
1. UDP-glucose => UDP-glucuronate. UDP-glucose + H2O + 2 NAD+ <=> UDP-glucuronate + 2 NADH + 2 H+ (R00286, EC 1.1.1.22). Catalysed by UDPglucose 6-dehydrogenase: P700755_001652, P700755_001656, P700755_002090.
2. UDP-glucuronate <=> UDP-D-galacturonate (R01385, EC 5.1.3.6). Catalysed by UDP-glucuronate 4-epimerase: P700755_001643, P700755_002082.

[Reaction sequence 6 (genes listed for only part of it)]
1. D-Fructose 6-phosphate => D-Glucosamine 6-phosphate. L-Glutamine + D-Fructose 6-phosphate <=> L-Glutamate + D-Glucosamine 6-phosphate (R00768, EC 2.6.1.16). Catalysed by glutamine---fructose-6-phosphate transaminase (isomerizing): P700755_001541.
2. D-Glucosamine 6-phosphate => alpha-D-Glucosamine 1-phosphate. Reaction R02060. No gene is listed for this step.
3. alpha-D-Glucosamine 1-phosphate => N-Acetyl-alpha-D-glucosamine 1-phosphate. Reaction R05332. No gene is listed for this step.
4. N-Acetyl-alpha-D-glucosamine 1-phosphate => UDP-N-acetyl-alpha-D-glucosamine. Reaction R00416. No gene is listed for this step.
5. UDP-N-acetyl-alpha-D-glucosamine => UDP-N-acetyl-3-(1-carboxyvinyl)-D-glucosamine. Phosphoenolpyruvate + UDP-N-acetyl-alpha-D-glucosamine <=> UDP-N-acetyl-3-(1-carboxyvinyl)-D-glucosamine + Orthophosphate (R00660, EC 2.5.1.7). Catalysed by UDP-N-acetylglucosamine 1-carboxyvinyltransferase: P700755_003709.
6. UDP-N-acetyl-3-(1-carboxyvinyl)-D-glucosamine => UDP-N-acetylmuramate. UDP-N-acetylmuramate + NAD+ <=> UDP-N-acetyl-3-(1-carboxyvinyl)-D-glucosamine + NADH + H+ (R03191, EC 1.3.1.98). Catalysed by UDP-N-acetylmuramate dehydrogenase: P700755_000396. Alternatively: UDP-N-acetylmuramate + NADP+ <=> UDP-N-acetyl-3-(1-carboxyvinyl)-D-glucosamine + NADPH + H+ (R03192, EC 1.3.1.98). Catalysed by UDP-N-acetylmuramate dehydrogenase: P700755_000396.

[Further reactions]
* UDP-2-acetamido-2-deoxy-alpha-D-ribo-hex-3-uluronate => UDP-2-acetamido-3-amino-2,3-dideoxy-alpha-D-glucuronate. UDP-2-acetamido-2-deoxy-alpha-D-ribo-hex-3-uluronate + L-Glutamate <=> UDP-2-acetamido-3-amino-2,3-dideoxy-alpha-D-glucuronate + 2-Oxoglutarate (R10141, EC 2.6.1.98). Catalysed by UDP-2-acetamido-2-deoxy-ribo-hexuluronate aminotransferase: P700755_003598.
* 1,6-Anhydro-N-acetyl-beta-muramate => N-Acetylmuramic acid 6-phosphate. ATP + 1,6-Anhydro-N-acetyl-beta-muramate + H2O <=> ADP + N-Acetylmuramic acid 6-phosphate (R12755, EC 2.7.1.170). Catalysed by anhydro-N-acetylmuramic acid kinase: P700755_001265.
* alpha-D-Glucose 6-phosphate => D-Glucose 1-phosphate. D-Glucose 1-phosphate <=> alpha-D-Glucose 6-phosphate (R00959, EC 5.4.2.2). Catalysed by phosphoglucomutase: P700755_003246.
* GDP-4-dehydro-6-deoxy-D-mannose => GDP-L-fucose. GDP-L-fucose + NADP+ <=> GDP-4-dehydro-6-deoxy-D-mannose + NADPH + H+ (R05692, EC 1.1.1.271). Catalysed by GDP-L-fucose synthase: P700755_001646.
* UDP-glucose <=> UDP-alpha-D-galactose (R00291, EC 5.1.3.2). Catalysed by UDP-glucose 4-epimerase: P700755_001633, P700755_002502, P700755_003430.
* D-Glucose 1-phosphate => ADP-glucose. ATP + D-Glucose 1-phosphate <=> Diphosphate + ADP-glucose (R00948, EC 2.7.7.27). Catalysed by glucose-1-phosphate adenylyltransferase: P700755_001231.
* GDP-mannose <=> GDP-L-galactose (R00889, EC 5.1.3.18). Catalysed by GDP-D-mannose 3', 5'-epimerase: P700755_001605.
* GDP-mannose <=> GDP-L-gulose (R07672, EC 5.1.3.18). Catalysed by GDP-D-mannose 3', 5'-epimerase: P700755_001605.
* alpha-D-Glucose 6-phosphate <=> D-Fructose 6-phosphate (R13199, EC 5.3.1.9). Catalysed by glucose-6-phosphate isomerase: P700755_003517.

Name of this pathway: Biosynthesis of nucleotide sugars - Psychroflexus torquis
KEGG pathway ptq01250
Class: Pathway map

[Modules complete in this genome]
* CMP-KDO biosynthesis, ribulose-5P => CMP-KDO (M00063)
* dTDP-L-Rha biosynthesis, Glc-1P => dTDP-L-Rha (M00793)
* UDP-GalNAcA biosynthesis, UDP-GlcNAc => UDP-GalNAcA (M01036)
* UDP-GlcA/GalA biosynthesis, UDP-Glc => UDP-GlcA => UDP-GalA (M00999)
* GDP-Man biosynthesis, Fru-6P => GDP-Man (M01000)
